. (ModelSEED/MicrobiomeNotebooks): Pentose and glucuronate interconversions
Organism: an organism or community that the file does not name
3 reactions and 2 genes.
The model file names no subsystems; reactions are grouped by the subsystem or pathway that their identifiers have in BiGG, VMH, KEGG or MetaCyc, so a group may be only a fragment of its pathway.

1. UTP:alpha-D-glucose-1-phosphate uridylyltransferase (rxn00213_c0), EC 2.7.7.9
   UTP + Glucose-1-phosphate => PPi + UDP-glucose  (cytosol)
   Genes: DDCNLE_11175

2. UDP-glucose:NAD+ 6-oxidoreductase (rxn00211_c0), EC 1.1.1.22
   H2O + 2 NAD + UDP-glucose <=> 2 NADH + 3 H+ + UDPglucuronate  (cytosol)
   Genes: DDCNLE_03340

3. 2,5-dioxopentanoate:NADP+ 5-oxidoreductase (rxn00196_c0), EC 1.2.1.26, 1.2.1.3
   2,5-Dioxopentanoate + H2O + NADP => NADPH + 2-Oxoglutarate + 2 H+  (cytosol)

Genes: DDCNLE_03340, DDCNLE_11175